Pathway: Purine metabolism - Escherichia coli K-12 MG1655
KEGG pathway eco00230
Organism: Escherichia coli K-12 MG1655 (Prokaryotes > Bacteria > Enterobacteria > Escherichia)
Class: Metabolism > Nucleotide metabolism

[De novo purine biosynthesis, PRPP + glutamine => IMP (module M00048, complete in this genome)]
1) 5-Phospho-alpha-D-ribose 1-diphosphate + L-Glutamine => 5-Phosphoribosylamine. 5-Phosphoribosylamine + Diphosphate + L-Glutamate <=> L-Glutamine + 5-Phospho-alpha-D-ribose 1-diphosphate + H2O (R01072, EC 2.4.2.14). Catalysed by amidophosphoribosyltransferase: purF (b2312).
2) 5-Phosphoribosylamine => 5'-Phosphoribosylglycinamide. ATP + 5-Phosphoribosylamine + Glycine <=> ADP + Orthophosphate + 5'-Phosphoribosylglycinamide (R04144, EC 6.3.4.13). Catalysed by phosphoribosylamine---glycine ligase: purD (b4005).
3) 5'-Phosphoribosylglycinamide => 5'-Phosphoribosyl-N-formylglycinamide. 10-Formyltetrahydrofolate + 5'-Phosphoribosylglycinamide <=> Tetrahydrofolate + 5'-Phosphoribosyl-N-formylglycinamide (R04325, EC 2.1.2.2). Catalysed by phosphoribosylglycinamide formyltransferase 1: purN (b2500). Alternatively: Formate + ATP + 5'-Phosphoribosylglycinamide <=> ADP + Orthophosphate + 5'-Phosphoribosyl-N-formylglycinamide (R06974, EC 6.3.1.21). Catalysed by phosphoribosylglycinamide formyltransferase 2: purT (b1849).
4) 5'-Phosphoribosyl-N-formylglycinamide => 2-(Formamido)-N1-(5'-phosphoribosyl)acetamidine. ATP + 5'-Phosphoribosyl-N-formylglycinamide + L-Glutamine + H2O <=> ADP + Orthophosphate + 2-(Formamido)-N1-(5'-phosphoribosyl)acetamidine + L-Glutamate (R04463, EC 6.3.5.3). Catalysed by phosphoribosylformylglycinamidine synthase: purL (b2557).
5) 2-(Formamido)-N1-(5'-phosphoribosyl)acetamidine => Aminoimidazole ribotide. ATP + 2-(Formamido)-N1-(5'-phosphoribosyl)acetamidine <=> ADP + Orthophosphate + Aminoimidazole ribotide (R04208, EC 6.3.3.1). Catalysed by phosphoribosylformylglycinamidine cyclo-ligase: purM (b2499).
6) Aminoimidazole ribotide => 5-Carboxyamino-1-(5-phospho-D-ribosyl)imidazole. ATP + Aminoimidazole ribotide + HCO3- <=> ADP + Orthophosphate + 5-Carboxyamino-1-(5-phospho-D-ribosyl)imidazole (R07404, EC 6.3.4.18). Catalysed by 5-(carboxyamino)imidazole ribonucleotide synthase: purK (b0522).
7) 5-Carboxyamino-1-(5-phospho-D-ribosyl)imidazole <=> 1-(5-Phospho-D-ribosyl)-5-amino-4-imidazolecarboxylate (R07405, EC 5.4.99.18). Catalysed by 5-(carboxyamino)imidazole ribonucleotide mutase: purE (b0523).
8) 1-(5-Phospho-D-ribosyl)-5-amino-4-imidazolecarboxylate <=> 1-(5'-Phosphoribosyl)-5-amino-4-(N-succinocarboxamide)-imidazole. ATP + 1-(5-Phospho-D-ribosyl)-5-amino-4-imidazolecarboxylate + L-Aspartate <=> ADP + Orthophosphate + 1-(5'-Phosphoribosyl)-5-amino-4-(N-succinocarboxamide)-imidazole (R04591, EC 6.3.2.6). Catalysed by phosphoribosylaminoimidazole-succinocarboxamide synthase: purC (b2476).
9) 1-(5'-Phosphoribosyl)-5-amino-4-(N-succinocarboxamide)-imidazole <=> 1-(5'-Phosphoribosyl)-5-amino-4-imidazolecarboxamide. 1-(5'-Phosphoribosyl)-5-amino-4-(N-succinocarboxamide)-imidazole <=> Fumarate + 1-(5'-Phosphoribosyl)-5-amino-4-imidazolecarboxamide (R04559, EC 4.3.2.2). Catalysed by adenylosuccinate lyase: purB (b1131).
10) 1-(5'-Phosphoribosyl)-5-amino-4-imidazolecarboxamide => 1-(5'-Phosphoribosyl)-5-formamido-4-imidazolecarboxamide. 10-Formyltetrahydrofolate + 1-(5'-Phosphoribosyl)-5-amino-4-imidazolecarboxamide <=> Tetrahydrofolate + 1-(5'-Phosphoribosyl)-5-formamido-4-imidazolecarboxamide (R04560, EC 2.1.2.3). Catalysed by phosphoribosylaminoimidazolecarboxamide formyltransferase / IMP cyclohydrolase: purH (b4006).
11) 1-(5'-Phosphoribosyl)-5-formamido-4-imidazolecarboxamide <=> IMP. IMP + H2O <=> 1-(5'-Phosphoribosyl)-5-formamido-4-imidazolecarboxamide (R01127, EC 3.5.4.10). Catalysed by phosphoribosylaminoimidazolecarboxamide formyltransferase / IMP cyclohydrolase: purH.

[Adenine ribonucleotide degradation, AMP => Urate (module M00958, complete in this genome)]
1) AMP => IMP. Reaction R00181. No gene is listed for this step.
2) IMP => Inosine. IMP + H2O <=> Inosine + Orthophosphate (R01126, EC 3.1.3.5, 3.1.3.-). Catalysed by 5'-nucleotidase: umpH (b0675); 5'/3'-nucleotidase: umpG (b2744); 5'-nucleotidase / UDP-sugar diphosphatase: ushA (b0480); GMP/IMP 5'-nucleotidase: yrfG (b3399).
3) From the substrate of step 1: AMP => Adenosine. AMP + H2O <=> Adenosine + Orthophosphate (R00183, EC 3.1.3.5). Catalysed by 5'-nucleotidase: umpH; 5'/3'-nucleotidase: umpG; 5'-nucleotidase / UDP-sugar diphosphatase: ushA.
4) Adenosine => Inosine. Adenosine + H2O <=> Inosine + Ammonia (R01560, EC 3.5.4.4). Catalysed by adenosine deaminase: add (b1623); purine-nucleoside/S-methyl-5'-thioadenosine phosphorylase / adenosine deaminase: yfiH (b2593).
5) Inosine <=> Hypoxanthine. Inosine + Orthophosphate <=> Hypoxanthine + alpha-D-Ribose 1-phosphate (R01863, EC 2.4.2.1). Catalysed by purine-nucleoside phosphorylase: xapA (b2407); purine-nucleoside phosphorylase: deoD (b4384); purine-nucleoside/S-methyl-5'-thioadenosine phosphorylase / adenosine deaminase: yfiH; purine/pyrimidine-nucleoside phosphorylase: ppnP (b0391).
6) Hypoxanthine => Xanthine. Hypoxanthine + NAD+ + H2O <=> Xanthine + NADH + H+ (R01768, EC 1.17.1.4). Catalysed by xanthine dehydrogenase molybdenum-binding subunit: xdhA (b2866); xanthine dehydrogenase YagR molybdenum-binding subunit: paoC (b0284); xanthine dehydrogenase YagS FAD-binding subunit: paoB (b0285); xanthine dehydrogenase FAD-binding subunit: xdhB (b2867); xanthine dehydrogenase iron-sulfur-binding subunit: xdhC (b2868); xanthine dehydrogenase YagT iron-sulfur-binding subunit: paoA (b0286).
7) Xanthine => Urate. Xanthine + NAD+ + H2O <=> Urate + NADH + H+ (R02103, EC 1.17.1.4). Catalysed by xanthine dehydrogenase molybdenum-binding subunit: xdhA; xanthine dehydrogenase YagR molybdenum-binding subunit: paoC; xanthine dehydrogenase YagS FAD-binding subunit: paoB; xanthine dehydrogenase FAD-binding subunit: xdhB; xanthine dehydrogenase iron-sulfur-binding subunit: xdhC; xanthine dehydrogenase YagT iron-sulfur-binding subunit: paoA.

[Guanine ribonucleotide biosynthesis, IMP => GDP,GTP (module M00050, complete in this genome)]
1) IMP => Xanthosine 5'-phosphate. IMP + NAD+ + H2O <=> Xanthosine 5'-phosphate + NADH + H+ (R01130, EC 1.1.1.205). Catalysed by IMP dehydrogenase: guaB (b2508).
2) Xanthosine 5'-phosphate => GMP. ATP + Xanthosine 5'-phosphate + Ammonia <=> AMP + Diphosphate + GMP (R01230, EC 6.3.5.2). Catalysed by GMP synthase (glutamine-hydrolysing): guaA (b2507). Alternatively: ATP + Xanthosine 5'-phosphate + L-Glutamine + H2O <=> AMP + Diphosphate + GMP + L-Glutamate (R01231, EC 6.3.5.2). Catalysed by GMP synthase (glutamine-hydrolysing): guaA.
3) GMP <=> GDP. ATP + GMP <=> ADP + GDP (R00332, EC 2.7.4.8). Catalysed by guanylate kinase: gmk (b3648).
4) GDP <=> GTP. ATP + GDP <=> ADP + GTP (R00330, EC 2.7.4.6). Catalysed by nucleoside-diphosphate kinase: ndk (b2518).

[Adenine ribonucleotide biosynthesis, IMP => ADP,ATP (module M00049, complete in this genome)]
1) IMP => N6-(1,2-Dicarboxyethyl)-AMP. GTP + IMP + L-Aspartate <=> GDP + Orthophosphate + N6-(1,2-Dicarboxyethyl)-AMP (R01135, EC 6.3.4.4). Catalysed by adenylosuccinate synthase: purA (b4177).
2) N6-(1,2-Dicarboxyethyl)-AMP => AMP. N6-(1,2-Dicarboxyethyl)-AMP <=> Fumarate + AMP (R01083, EC 4.3.2.2). Catalysed by adenylosuccinate lyase: purB.
3) AMP <=> ADP. ATP + AMP <=> 2 ADP (R00127, EC 2.7.4.3). Catalysed by adenylate kinase: adk (b0474).
4) ADP <=> ATP. ATP + NDP <=> ADP + Nucleoside triphosphate (R00331, EC 2.7.4.6). Catalysed by nucleoside-diphosphate kinase: ndk.

[Deoxyribonucleotide biosynthesis, ADP/GDP/CDP/UDP => dATP/dGTP/dCTP/dUTP (module M00053, complete in this genome)]
1) ADP => dADP. dADP + Thioredoxin disulfide + H2O <=> Thioredoxin + ADP (R02017, EC 1.17.4.1). Catalysed by ribonucleoside-diphosphate reductase alpha chain: nrdA (b2234), nrdE (b2675); ribonucleoside-diphosphate reductase beta chain: nrdB (b2235), nrdF (b2676).
2) dADP <=> dATP. ATP + dADP <=> ADP + dATP (R01137, EC 2.7.4.6). Catalysed by nucleoside-diphosphate kinase: ndk.
3) New starting compound: GDP => dGDP. dGDP + Thioredoxin disulfide + H2O <=> GDP + Thioredoxin (R02019, EC 1.17.4.1). Catalysed by ribonucleoside-diphosphate reductase alpha chain: nrdA, nrdE; ribonucleoside-diphosphate reductase beta chain: nrdB, nrdF.
4) dGDP <=> dGTP. ATP + dGDP <=> ADP + dGTP (R01857, EC 2.7.4.6). Catalysed by nucleoside-diphosphate kinase: ndk.
5) New starting compound: CDP => dCDP. dCDP + Thioredoxin disulfide + H2O <=> Thioredoxin + CDP (R02024, EC 1.17.4.1). Catalysed by ribonucleoside-diphosphate reductase alpha chain: nrdA, nrdE; ribonucleoside-diphosphate reductase beta chain: nrdB, nrdF.
6) dCDP => dCTP. ATP + dCDP <=> ADP + dCTP (R02326, EC 2.7.4.6). Catalysed by nucleoside-diphosphate kinase: ndk.
7) New starting compound: UDP => dUDP. dUDP + Thioredoxin disulfide + H2O <=> Thioredoxin + UDP (R02018, EC 1.17.4.1). Catalysed by ribonucleoside-diphosphate reductase alpha chain: nrdA, nrdE; ribonucleoside-diphosphate reductase beta chain: nrdB, nrdF.
8) dUDP => dUTP. ATP + dUDP <=> ADP + dUTP (R02331, EC 2.7.4.6). Catalysed by nucleoside-diphosphate kinase: ndk.

[Guanine ribonucleotide degradation, GMP => Urate (module M00959, complete in this genome)]
1) GMP => Guanosine. GMP + H2O <=> Guanosine + Orthophosphate (R01227, EC 3.1.3.5, 3.1.3.-). Catalysed by 5'-nucleotidase: umpH; 5'/3'-nucleotidase: umpG; 5'-nucleotidase / UDP-sugar diphosphatase: ushA; GMP/IMP 5'-nucleotidase: yrfG.
2) Guanosine <=> Guanine. Guanosine + Orthophosphate <=> Guanine + alpha-D-Ribose 1-phosphate (R02147, EC 2.4.2.1). Catalysed by purine-nucleoside phosphorylase: xapA; purine-nucleoside phosphorylase: deoD; purine-nucleoside/S-methyl-5'-thioadenosine phosphorylase / adenosine deaminase: yfiH; purine/pyrimidine-nucleoside phosphorylase: ppnP.
3) Guanine => Xanthine. Guanine + H2O <=> Xanthine + Ammonia (R01676, EC 3.5.4.3). Catalysed by guanine deaminase: guaD (b2883).
4) Xanthine => Urate. Reaction R02103 (xdhA, paoC, paoB, xdhB, xdhC, paoA), as in step 7 of module M00958.

[Further reactions]
* 5-Hydroxyisourate => 5-Hydroxy-2-oxo-4-ureido-2,5-dihydro-1H-imidazole-5-carboxylate. 5-Hydroxyisourate + H2O <=> 5-Hydroxy-2-oxo-4-ureido-2,5-dihydro-1H-imidazole-5-carboxylate (R06601, EC 3.5.2.17). Catalysed by 5-hydroxyisourate hydrolase: hiuH (b1970).
* (S)-Allantoin <=> Allantoate. (S)-Allantoin + H2O <=> Allantoate (R02425, EC 3.5.2.5). Catalysed by allantoinase: allB (b0512).
* D-Ribose 5-phosphate => 5-Phospho-alpha-D-ribose 1-diphosphate. ATP + D-Ribose 5-phosphate <=> AMP + 5-Phospho-alpha-D-ribose 1-diphosphate (R01049, EC 2.7.6.1). Catalysed by ribose-phosphate pyrophosphokinase: prs (b1207).
* 1-(5'-Phosphoribosyl)-5-amino-4-imidazolecarboxamide <=> 5-Amino-4-imidazolecarboxyamide. 1-(5'-Phosphoribosyl)-5-amino-4-imidazolecarboxamide + Diphosphate <=> 5-Amino-4-imidazolecarboxyamide + 5-Phospho-alpha-D-ribose 1-diphosphate (R04378, EC 2.4.2.7). Catalysed by adenine phosphoribosyltransferase: apt (b0469).
* AMP => Adenine. AMP + H2O <=> Adenine + D-Ribose 5-phosphate (R00182, EC 3.2.2.4). Catalysed by AMP nucleosidase: amn (b1982); pyrimidine/purine-5'-nucleotide nucleosidase: ppnN (b2795).
* Adenine => Hypoxanthine. Adenine + H2O <=> Hypoxanthine + Ammonia (R01244, EC 3.5.4.2). Catalysed by adenine deaminase: adeD (b3665).
* Hypoxanthine => IMP. IMP + Diphosphate <=> Hypoxanthine + 5-Phospho-alpha-D-ribose 1-diphosphate (R01132, EC 2.4.2.8). Catalysed by hypoxanthine phosphoribosyltransferase: hpt (b0125).
* Adenine <=> Deoxyadenosine. Deoxyadenosine + Orthophosphate <=> Adenine + 2-Deoxy-D-ribose 1-phosphate (R02557, EC 2.4.2.1). Catalysed by purine-nucleoside phosphorylase: xapA; purine-nucleoside phosphorylase: deoD.
* dAMP <=> dADP. ATP + dAMP <=> ADP + dADP (R01547, EC 2.7.4.3). Catalysed by adenylate kinase: adk.
* dAMP <=> Deoxyadenosine. dAMP + H2O <=> Deoxyadenosine + Orthophosphate (R02088, EC 3.1.3.5, 3.1.3.89). Catalysed by 5'-nucleotidase: umpH; 5'/3'-nucleotidase: umpG; 5'-nucleotidase: yfdR (b2361); 5'-deoxynucleotidase: yfbR (b2291); 5'-nucleotidase / UDP-sugar diphosphatase: ushA.
* Deoxyadenosine => Deoxyinosine. Deoxyadenosine + H2O <=> Deoxyinosine + Ammonia (R02556, EC 3.5.4.4). Catalysed by adenosine deaminase: add.
* Deoxyinosine <=> Hypoxanthine. Deoxyinosine + Orthophosphate <=> Hypoxanthine + 2-Deoxy-D-ribose 1-phosphate (R02748, EC 2.4.2.1). Catalysed by purine-nucleoside phosphorylase: xapA; purine-nucleoside phosphorylase: deoD.
* AMP <=> Adenine. AMP + Diphosphate <=> Adenine + 5-Phospho-alpha-D-ribose 1-diphosphate (R00190, EC 2.4.2.7). Catalysed by adenine phosphoribosyltransferase: apt.
* Inosine <=> IMP. ATP + Inosine <=> ADP + IMP (R01131, EC 2.7.1.73). Catalysed by inosine kinase: gsk (b0477).
* Adenosine <=> Adenine. Adenosine + Orthophosphate <=> Adenine + alpha-D-Ribose 1-phosphate (R01561, EC 2.4.2.1). Catalysed by purine-nucleoside phosphorylase: xapA; purine-nucleoside phosphorylase: deoD; purine-nucleoside/S-methyl-5'-thioadenosine phosphorylase / adenosine deaminase: yfiH; purine/pyrimidine-nucleoside phosphorylase: ppnP.
* Xanthine => Xanthosine 5'-phosphate. Xanthosine 5'-phosphate + Diphosphate <=> Xanthine + 5-Phospho-alpha-D-ribose 1-diphosphate (R02142, EC 2.4.2.22, 2.4.2.8). Catalysed by hypoxanthine phosphoribosyltransferase: hpt; xanthine phosphoribosyltransferase: gpt (b0238).
* Xanthosine 5'-phosphate => Xanthosine. Xanthosine 5'-phosphate + H2O <=> Xanthosine + Orthophosphate (R02719, EC 3.1.3.5). Catalysed by 5'-nucleotidase: umpH; 5'/3'-nucleotidase: umpG; 5'-nucleotidase / UDP-sugar diphosphatase: ushA.
* Xanthosine <=> Xanthine. Xanthosine + Orthophosphate <=> Xanthine + alpha-D-Ribose 1-phosphate (R02297, EC 2.4.2.1). Catalysed by purine-nucleoside phosphorylase: xapA; purine-nucleoside phosphorylase: deoD; purine/pyrimidine-nucleoside phosphorylase: ppnP.
* Allantoate => (S)-Ureidoglycine. Allantoate + H2O <=> (S)-Ureidoglycine + Ammonia + CO2 (R02423, EC 3.5.3.9). Catalysed by allantoate deiminase: allC (b0516).
* (S)-Ureidoglycine => (S)-Ureidoglycolate. (S)-Ureidoglycine + H2O <=> (S)-Ureidoglycolate + Ammonia (R05554, EC 3.5.3.26). Catalysed by (S)-ureidoglycine aminohydrolase: allE (b0515).
* (S)-Ureidoglycolate <=> Urea + Glyoxylate. (S)-Ureidoglycolate <=> Glyoxylate + Urea (R00776, EC 4.3.2.3). Catalysed by ureidoglycolate lyase: allA (b0505).
* (S)-Ureidoglycolate => Oxalureate. (S)-Ureidoglycolate + NAD+ <=> Oxalureate + NADH + H+ (R02935, EC 1.1.1.350). Catalysed by ureidoglycolate dehydrogenase (NAD+): allD (b0517).
* Oxalureate => Oxamate + Carbamoyl phosphate. Carbamoyl phosphate + Oxamate <=> Orthophosphate + Oxalureate (R02937, EC 2.1.3.5). Catalysed by oxamate carbamoyltransferase subunit AllF: fdrA (b0518); oxamate carbamoyltransferase subunit AllG: ylbE (b4572); oxamate carbamoyltransferase subunit AllH: ylbF (b0520).
* Carbamoyl phosphate => HCO3- + Ammonia. ATP + Ammonia + HCO3- <=> ADP + Carbamoyl phosphate + H2O (R00150, EC 2.7.2.2). Catalysed by carbamate kinase: yahI (b0323), ybcF (b0521), yqeA (b2874).
* (S)-Ureidoglycolate => Oxalureate. (S)-Ureidoglycolate + NADP+ <=> Oxalureate + NADPH + H+ (R02936, EC 1.1.1.154). Catalysed by ureidoglycolate dehydrogenase (NAD+): allD.
* P1,P4-Bis(5'-adenosyl)tetraphosphate => ADP. P1,P4-Bis(5'-adenosyl)tetraphosphate + H2O <=> 2 ADP (R00125, EC 3.6.1.41). Catalysed by bis(5'-nucleosyl)-tetraphosphatase (symmetrical): apaH (b0049).
* ATP => AMP. ATP + H2O <=> AMP + Diphosphate (R00087, EC 3.6.1.9). Catalysed by nucleoside triphosphate diphosphatase: mazG (b2781).
* ATP => 3',5'-Cyclic AMP. ATP <=> 3',5'-Cyclic AMP + Diphosphate (R00089, EC 4.6.1.1). Catalysed by adenylate cyclase, class 1: cyaA (b3806).
* 3',5'-Cyclic AMP => AMP. 3',5'-Cyclic AMP + H2O <=> AMP (R00191, EC 3.1.4.53). Catalysed by 3',5'-cyclic-AMP phosphodiesterase: cpdA (b3032).
* ATP => dATP. ATP + Formate <=> dATP + CO2 + H2O (R11634, EC 1.1.98.6). Catalysed by ribonucleoside-triphosphate reductase (formate): nrdD (b4238).
* GMP => IMP. IMP + Ammonia + NADP+ <=> GMP + NADPH + H+ (R01134, EC 1.7.1.7). Catalysed by GMP reductase: guaC (b0104).
* GMP <=> Guanosine. ATP + Guanosine <=> ADP + GMP (R01228, EC 2.7.1.73). Catalysed by inosine kinase: gsk.
* Guanine => GMP. GMP + Diphosphate <=> Guanine + 5-Phospho-alpha-D-ribose 1-diphosphate (R01229, EC 2.4.2.22, 2.4.2.8). Catalysed by hypoxanthine phosphoribosyltransferase: hpt; xanthine phosphoribosyltransferase: gpt.
* dGTP => dGMP. dGTP + H2O <=> dGMP + Diphosphate (R01855, EC 3.6.1.-). Catalysed by XTP/dITP diphosphohydrolase: rdgB (b2954).
* dGMP <=> Deoxyguanosine. dGMP + H2O <=> Deoxyguanosine + Orthophosphate (R01968, EC 3.1.3.5, 3.1.3.89). Catalysed by 5'-nucleotidase: umpH; 5'/3'-nucleotidase: umpG; 5'-nucleotidase: yfdR; 5'-deoxynucleotidase: yfbR; 5'-nucleotidase / UDP-sugar diphosphatase: ushA.
* dGMP <=> dGDP. ATP + dGMP <=> ADP + dGDP (R02090, EC 2.7.4.8). Catalysed by guanylate kinase: gmk.
* N6-Succino-2-amino-2'-deoxyadenylate => dZMP. N6-Succino-2-amino-2'-deoxyadenylate <=> dZMP + Fumarate (R12851, EC 4.3.2.2). Catalysed by adenylosuccinate lyase: purB.
* dZMP => dZDP. dZMP + ATP <=> dZDP + ADP (R12852, EC 2.7.4.8). Catalysed by guanylate kinase: gmk.
* dZDP => dZTP. dZDP + ATP <=> dZTP + ADP (R12853, EC 2.7.4.6). Catalysed by nucleoside-diphosphate kinase: ndk.
* Deoxyguanosine <=> Guanine. Deoxyguanosine + Orthophosphate <=> Guanine + 2-Deoxy-D-ribose 1-phosphate (R01969, EC 2.4.2.1). Catalysed by purine-nucleoside phosphorylase: xapA; purine-nucleoside phosphorylase: deoD.
* dGTP => Deoxyguanosine. dGTP + H2O <=> Deoxyguanosine + Triphosphate (R01856, EC 3.1.5.1). Catalysed by dGTPase: dgt (b0160).
* GTP => GMP. GTP + H2O <=> GMP + Diphosphate (R00426, EC 3.6.1.9). Catalysed by nucleoside triphosphate diphosphatase: mazG.
* GTP => Guanosine 3'-diphosphate 5'-triphosphate. ATP + GTP <=> AMP + Guanosine 3'-diphosphate 5'-triphosphate (R00429, EC 2.7.6.5). Catalysed by GTP pyrophosphokinase: relA (b2784); GTP diphosphokinase / guanosine-3',5'-bis(diphosphate) 3'-diphosphatase: spoT (b3650).
* Guanosine 3'-diphosphate 5'-triphosphate <=> Guanosine 3',5'-bis(diphosphate). Guanosine 3'-diphosphate 5'-triphosphate + H2O <=> Guanosine 3',5'-bis(diphosphate) + Orthophosphate (R03409, EC 3.6.1.11, 3.6.1.40). Catalysed by exopolyphosphatase / guanosine-5'-triphosphate,3'-diphosphate pyrophosphatase: ppx (b2502), gpp (b3779).
* Guanosine 3',5'-bis(diphosphate) <=> GDP. Guanosine 3',5'-bis(diphosphate) + H2O <=> GDP + Diphosphate (R00336, EC 3.1.7.2). Catalysed by GTP diphosphokinase / guanosine-3',5'-bis(diphosphate) 3'-diphosphatase: spoT.
* GTP => 3',5'-Cyclic GMP. GTP <=> 3',5'-Cyclic GMP + Diphosphate (R00434, EC 4.6.1.1). Catalysed by adenylate cyclase, class 1: cyaA.
* GTP => dGTP. GTP + Formate <=> dGTP + CO2 + H2O (R11633, EC 1.1.98.6). Catalysed by ribonucleoside-triphosphate reductase (formate): nrdD.
* ITP => IDP. ITP + H2O <=> IDP + Orthophosphate (R00719, EC 3.6.1.73). Catalysed by inosine/xanthosine triphosphatase: yjjX (b4394).
* IDP <=> ITP. ATP + IDP <=> ADP + ITP (R00722, EC 2.7.4.6). Catalysed by nucleoside-diphosphate kinase: ndk.
* ITP => IMP. ITP + H2O <=> IMP + Diphosphate (R00720, EC 3.6.1.66). Catalysed by XTP/dITP diphosphohydrolase: rdgB; nucleoside triphosphate diphosphatase: mazG.
* ADP-ribose => D-Ribose 5-phosphate. ADP-ribose + H2O <=> AMP + D-Ribose 5-phosphate (R01054, EC 3.6.1.13, 3.6.1.-). Catalysed by ADP-ribose diphosphatase: nudF (b3034); ADP compounds hydrolase: nudE (b3397).
* alpha-D-Ribose 1-phosphate <=> D-Ribose 5-phosphate (R01057, EC 5.4.2.2, 5.4.2.7). Catalysed by phosphoglucomutase: pgm (b0688); phosphopentomutase: yhfW (b3380), deoB (b4383).
* XTP => Xanthosine 5'-phosphate. XTP + H2O <=> Xanthosine 5'-phosphate + Diphosphate (R02720, EC 3.6.1.66). Catalysed by XTP/dITP diphosphohydrolase: rdgB.
* dIDP <=> dITP. ATP + dIDP <=> ADP + dITP (R03530, EC 2.7.4.6). Catalysed by nucleoside-diphosphate kinase: ndk.
* dITP => 2'-Deoxyinosine 5'-phosphate. dITP + H2O <=> 2'-Deoxyinosine 5'-phosphate + Diphosphate (R03531, EC 3.6.1.66). Catalysed by XTP/dITP diphosphohydrolase: rdgB.
* 2',3'-Cyclic AMP => 3'-AMP. 2',3'-Cyclic AMP + H2O <=> 3'-AMP (R03537, EC 3.1.4.16). Catalysed by 2',3'-cyclic-nucleotide 2'-phosphodiesterase / 3'-nucleotidase: cpdB (b4213).
* 3'-AMP => Adenosine. 3'-AMP + H2O <=> Adenosine + Orthophosphate (R01562, EC 3.1.3.6). Catalysed by 2',3'-cyclic-nucleotide 2'-phosphodiesterase / 3'-nucleotidase: cpdB; 5'/3'-nucleotidase: umpG.
* 2',3'-Cyclic GMP => Guanosine 3'-phosphate. 2',3'-Cyclic GMP + H2O <=> Guanosine 3'-phosphate (R05135, EC 3.1.4.16). Catalysed by 2',3'-cyclic-nucleotide 2'-phosphodiesterase / 3'-nucleotidase: cpdB.
* Guanosine 3'-phosphate => Guanosine. Guanosine 3'-phosphate + H2O <=> Guanosine + Orthophosphate (R02148, EC 3.1.3.6). Catalysed by 2',3'-cyclic-nucleotide 2'-phosphodiesterase / 3'-nucleotidase: cpdB; 5'/3'-nucleotidase: umpG.
* Sulfate => Adenylyl sulfate. ATP + Sulfate <=> Diphosphate + Adenylyl sulfate (R00529, EC 2.7.7.4). Catalysed by sulfate adenylyltransferase subunit 1: cysN (b2751); sulfate adenylyltransferase subunit 2: cysD (b2752).
* Adenylyl sulfate => 3'-Phosphoadenylyl sulfate. ATP + Adenylyl sulfate <=> ADP + 3'-Phosphoadenylyl sulfate (R00509, EC 2.7.1.25). Catalysed by adenylylsulfate kinase: cysC (b2750).

[Compounds on the reference map, across all species]
ATP; ADP; CO2; Ammonia; AMP; GDP; Glycine; DNA; GTP; RNA; Glyoxylate; 3'-Phosphoadenylyl sulfate; Adenosine 3',5'-bisphosphate; Sulfate; L-Glutamine; ITP; Urea; IDP; D-Ribose 5-phosphate; 5-Phospho-alpha-D-ribose 1-diphosphate; IMP; dATP; GMP; Adenine; Carbamoyl phosphate; dADP; Oxalate; Adenosine; Adenylyl sulfate; Guanine; Hypoxanthine; dGTP; HCO3-; Inosine; ADP-ribose; Deoxyguanosine; dAMP; dGDP; dGMP; Urate; Xanthine; Guanosine; Allantoate; Deoxyadenosine; 3',5'-Cyclic AMP; (S)-Ureidoglycolate; alpha-D-Ribose 1-phosphate; Xanthosine 5'-phosphate; XTP; Oxalureate; 3',5'-Cyclic GMP; Guanosine 3',5'-bis(diphosphate); P1,P4-Bis(5'-adenosyl)tetraphosphate; P1,P4-Bis(5'-guanosyl) tetraphosphate; dIDP; dITP; 3'-AMP; Oxamate; Xanthosine; (S)-Ureidoglycine; (R)(-)-Allantoin; (S)-Allantoin; 2',3'-Cyclic AMP; N-Formiminoglycine; 5-Phosphoribosylamine; Aminoimidazole ribotide; Adenosine tetraphosphate; Inosine 5'-tetraphosphate; N6-(1,2-Dicarboxyethyl)-AMP; 5'-Phosphoribosylglycinamide; 5-Amino-4-imidazolecarboxyamide; 5'-Phosphoribosyl-N-formylglycinamide; P1,P4-Bis(5'-xanthosyl) tetraphosphate; Guanosine 3'-diphosphate 5'-triphosphate; 2-(Formamido)-N1-(5'-phosphoribosyl)acetamidine; 1-(5'-Phosphoribosyl)-5-amino-4-imidazolecarboxamide; 1-(5'-Phosphoribosyl)-5-formamido-4-imidazolecarboxamide; 1-(5-Phospho-D-ribosyl)-5-amino-4-imidazolecarboxylate; 1-(5'-Phosphoribosyl)-5-amino-4-(N-succinocarboxamide)-imidazole; 5-Aminoimidazole; Deoxyinosine; Urate-3-ribonucleoside; 5-Ureido-4-imidazole carboxylate; 5-Amino-4-imidazole carboxylate; Acetyl adenylate; Guanosine 3'-phosphate; 2',3'-Cyclic GMP; Imidazolone; 2'-Deoxyinosine 5'-phosphate; P1,P3-Bis(5'-adenosyl) triphosphate; 5'-Benzoylphosphoadenosine; 5'-Butyrylphosphoinosine; 5-Hydroxyisourate; 5-Hydroxy-2-oxo-4-ureido-2,5-dihydro-1H-imidazole-5-carboxylate; 5-Carboxyamino-1-(5-phospho-D-ribosyl)imidazole; N6-Succino-2-amino-2'-deoxyadenylate; dZMP; dZDP; dZTP; 8-Hydroxyadenine; 2,8-Dihydroxyadenine

[Modules complete in this genome]
* De novo purine biosynthesis, PRPP + glutamine => IMP (M00048)
* Adenine ribonucleotide biosynthesis, IMP => ADP,ATP (M00049)
* Guanine ribonucleotide biosynthesis, IMP => GDP,GTP (M00050)
* Deoxyribonucleotide biosynthesis, ADP/GDP/CDP/UDP => dATP/dGTP/dCTP/dUTP (M00053)
* PRPP biosynthesis, ribose-5P => PRPP (M00005)
* Guanine ribonucleotide degradation, GMP => Urate (M00959)
* Adenine ribonucleotide degradation, AMP => Urate (M00958)

[Related pathways]
* Pentose phosphate pathway; Arginine biosynthesis; Alanine, aspartate and glutamate metabolism; Glycine, serine and threonine metabolism; Histidine metabolism; Glyoxylate and dicarboxylate metabolism; Thiamine metabolism; Riboflavin metabolism; Folate biosynthesis

[References]
* Cusa E et al. Genetic analysis of a chromosomal region containing genes required for assimilation of allantoin nitrogen and linked glyoxylate metabolism in Escherichia coli. J Bacteriol 181:7479-84 (1999) doi:10.1128/JB.181.24.7479-7484.1999
* Xi H et al. Purine catabolism in Escherichia coli and function of xanthine dehydrogenase in purine salvage. J Bacteriol 182:5332-41 (2000) doi:10.1128/JB.182.19.5332-5341.2000
